Fatty acid oxidation in Staphylococcus aureus M1565
Subsystem of AGORA2 Staphylococcus aureus M1565, a genome-scale metabolic model of Staphylococcus aureus M1565, version 2.01. It holds 9 reactions and 8 genes.

1. acetyl-CoA C-acyltransferase (butanoyl-CoA) (r) (ACACT2r), EC 2.3.1.16
   Acetyl-CoA + Butanoyl-CoA <-> 3-Oxohexanoyl-CoA + CoA  (cytosol)
   Genes: (UEQ_RS10640 or UEQ_RS11700 or UEQ_RS10045) or (UEQ_RS10640 or UEQ_RS11700)

2. acetyl-CoA C-acyltransferase (hexanoyl-CoA) (r) (ACACT3r), EC 2.3.1.16
   Acetyl-CoA + Hexanoyl-CoA (n-C6:0CoA) <-> 3-Oxooctanoyl-CoA + CoA  (cytosol)
   Genes: UEQ_RS10640 or UEQ_RS11700 or UEQ_RS10045

3. acetyl-CoA C-acyltransferase (octanoyl-CoA) (r) (ACACT4r), EC 2.3.1.16
   Acetyl-CoA + Octanoyl-CoA (n-C8:0CoA) <-> 3-Oxodecanoyl-CoA + CoA  (cytosol)
   Genes: UEQ_RS11700 or UEQ_RS10640 or UEQ_RS10045

4. acetyl-CoA C-acyltransferase (decanoyl-CoA) (r) (ACACT5r), EC 2.3.1.16
   Acetyl-CoA + Decanoyl-CoA (n-C10:0CoA) <-> 3-Oxododecanoyl-CoA + CoA  (cytosol)
   Genes: UEQ_RS10640 or UEQ_RS11700 or UEQ_RS10045

5. acetyl-CoA C-acyltransferase (dodecanoyl-CoA) (r) (ACACT6r), EC 2.3.1.16
   Acetyl-CoA + Dodecanoyl-CoA (n-C12:0CoA) <-> 3-Oxotetradecanoyl-CoA + CoA  (cytosol)
   Genes: UEQ_RS11700 or UEQ_RS10045 or UEQ_RS10640

6. acetyl-CoA C-acyltransferase (tetradecanoyl-CoA) (r) (ACACT7r), EC 2.3.1.16
   Acetyl-CoA + Tetradecanoyl-CoA (n-C14:0CoA) <-> 3-oxopalmitoyl-CoA(4-) + CoA  (cytosol)
   Genes: UEQ_RS11700 or UEQ_RS10640 or UEQ_RS10045

7. Acetyl Coenzyme A Carboxylase (ACCOAC), EC 6.4.1.2
   Acetyl-CoA + ATP + Bicarbonate -> ADP + H+ + Malonyl-CoA + phosphate  (cytosol)
   Genes: UEQ_RS17140 or UEQ_RS17145

8. Malonyl Coenzyme A-Acp Transacylase (MCOATA), EC 2.3.1.85
   acyl carrier protein + Malonyl-CoA <-> CoA + Malonyl-[acyl-carrier protein]  (cytosol)
   Genes: UEQ_RS14990

9. Acetyl Coenzyme A Acp Transacylase (ACOATA), EC 2.3.1.38
   acyl carrier protein + Acetyl-CoA <-> Acetyl-ACP + CoA  (cytosol)
   Genes: UEQ_RS13590 and UEQ_RS13585

Genes: UEQ_RS10640, UEQ_RS11700, UEQ_RS10045, UEQ_RS17140, UEQ_RS17145, UEQ_RS13590, UEQ_RS13585, UEQ_RS14990